De Novo Triacylglycerol Biosynthesis TG(18:3(6Z,9Z,12Z)/20:4(8Z,11Z,14Z,17Z)/20:3(8Z,11Z,14Z)) (SMP0140429)

Organism: Mus musculus
Category: Metabolite Pathway / Metabolic

Summary
A triglyceride (TG, triacylglycerol, TAG, or triacylglyceride) is an ester derived from glycerol and three fatty acids. Triglycerides are the main constituents of body fat in humans and other animals, as well as vegetable fat. They are also present in the blood to enable the bidirectional transference of adipose fat and blood glucose from the liver, and are a major component of human skin oils. (Wikipedia) De novo biosynthesis of triglycerides is also known as the phosphatidic acid pathway, and it is mainly associated with the liver and adipose tissue. All membrane-localized enzymes are coloured dark green in the image. First, dihydroxyacetone phosphate (or glycerone phosphate) from glycolysis is used by the cytosolic enzyme glycerol-3-phosphate dehydrogenase [NAD(+)] to synthesize sn-glycerol 3-phosphate. Second, the mitochondrial outer membrane enzyme glycerol-3-phosphate acyltransferase esterifies an acyl-group to the sn-1 position of sn-glycerol 3-phosphate to form 1-acyl-sn-glycerol 3-phosphate (lysophosphatidic acid or LPA). The next three steps are localized to the endoplasmic reticulum membrane. The enzyme 1-acyl-sn-glycerol-3-phosphate acyltransferase converts LPA into phosphatidic acid (1,2-diacyl-sn-glycerol 3-phosphate) by esterifying an acyl-group to the sn-2 position of the glycerol backbone. Next, magnesium-dependent phosphatidate phosphatase catalyzes the conversion of phosphatidic acid into diacylglycerol. Last, the enzyme diacylglycerol O-acyltransferase synthesizes triacylglycerol from diacylglycerol and a fatty acyl-CoA.

Reactions among these elements
1. Dihydroxyacetone phosphate + NADH => Glycerol 3-phosphate + NAD; enzyme: Glycerol-3-phosphate dehydrogenase [NAD(+)], cytoplasmic (Gpd1)
2. γ-Linolenoyl-CoA + Glycerol 3-phosphate => Coenzyme A + LysoPA(18:3(6Z,9Z,12Z)/0:0); enzyme: Glycerol-3-phosphate acyltransferase (Gpam)
3. LysoPA(18:3(6Z,9Z,12Z)/0:0) + Eicosatetraenoyl-CoA => Coenzyme A + PA(18:3(6Z,9Z,12Z)/20:4(8Z,11Z,14Z,17Z)); enzyme: 1-Acyl-sn-glycerol-3-phosphate acyltransferase (Agpat2)
4. PA(18:3(6Z,9Z,12Z)/20:4(8Z,11Z,14Z,17Z)) + Water => DG(18:3(6Z,9Z,12Z)/20:4(8Z,11Z,14Z,17Z)/0:0) + Phosphate; enzyme: Phosphatidate phosphatase (Lpin1)
5. DG(18:3(6Z,9Z,12Z)/20:4(8Z,11Z,14Z,17Z)/0:0) + Dihomo-γ-Linolenoyl-CoA => TG(18:3(6Z,9Z,12Z)/20:4(8Z,11Z,14Z,17Z)/20:3(8Z,11Z,14Z)) + Coenzyme A; enzyme: Diacylglycerol O-acyltransferase

Proteins
Glycerol-3-phosphate dehydrogenase [NAD(+)], cytoplasmic (Gpd1, P13707); Glycerol-3-phosphate dehydrogenase [NAD(+)], cytoplasmic (Gpd1, Q5DTS5); Glycerol-3-phosphate acyltransferase; 1-acyl-sn-glycerol-3-phosphate acyltransferase

Genes in the diagram
Gpam, Agpat1, Lpin1, Dgat1

Metabolites
Coenzyme A; DG(18:3(6Z,9Z,12Z)/20:4(8Z,11Z,14Z,17Z)/0:0); Dihomo-γ-Linolenoyl-CoA; Dihydroxyacetone phosphate; Eicosatetraenoyl-CoA; Glycerol 3-phosphate; Hydrogen Ion; LysoPA(18:3(6Z,9Z,12Z)/0:0); NAD; NADH; PA(18:3(6Z,9Z,12Z)/20:4(8Z,11Z,14Z,17Z)); Phosphate; TG(18:3(6Z,9Z,12Z)/20:4(8Z,11Z,14Z,17Z)/20:3(8Z,11Z,14Z)); Water; γ-Linolenoyl-CoA

References
PMID 3027100, PMID 3755721, PMID 3015943, PMID 1721057, PMID 16682971, PMID 16141072, PMID 9299423, PMID 14656967, PMID 15367102, PMID 11792863, PMID 11138012, PMID 9789033